Cardiolipin Biosynthesis CL(18:0/20:3(5Z,8Z,11Z)/20:4(8Z,11Z,14Z,17Z)/20:4(8Z,11Z,14Z,17Z)) (SMP0084722, PW085740)

Organism: Caenorhabditis elegans
Category: Metabolite Pathway / Metabolic

Summary:
Cardiolipin (CL) is an important component of the inner mitochondrial membrane where it constitutes about 20% of the total lipid composition. It is essential for the optimal function of numerous enzymes that are involved in mitochondrial energy metabolism (Wikipedia). Cardiolipin biosynthesis occurs mainly in the mitochondria, but there also exists an alternative synthesis route for CDP-diacylglycerol that takes place in the endoplasmic reticulum. This second route may supplement this pathway. All membrane-localized enzymes are coloured dark green in the image. First, dihydroxyacetone phosphate (or glycerone phosphate) from glycolysis is used by the cytosolic enzyme glycerol-3-phosphate dehydrogenase [NAD(+)] to synthesize sn-glycerol 3-phosphate. Second, the mitochondrial outer membrane enzyme glycerol-3-phosphate acyltransferase esterifies an acyl-group to the sn-1 position of sn-glycerol 3-phosphate to form 1-acyl-sn-glycerol 3-phosphate (lysophosphatidic acid or LPA). Third, the enzyme 1-acyl-sn-glycerol-3-phosphate acyltransferase converts LPA into phosphatidic acid (PA or 1,2-diacyl-sn-glycerol 3-phosphate) by esterifying an acyl-group to the sn-2 position of the glycerol backbone. PA is then transferred to the inner mitochondrial membrane to continue cardiolipin synthesis. Fourth, magnesium-dependent phosphatidate cytidylyltransferase catalyzes the conversion of PA into CDP-diacylglycerol. Fifth, CDP-diacylglycerol--glycerol-3-phosphate 3-phosphatidyltransferase synthesizes phosphatidylglycerophosphate (PGP). Sixth, phosphatidylglycerophosphatase and protein-tyrosine phosphatase dephosphorylates PGP to form phosphatidylglycerol (PG). Last, cardiolipin synthase catalyzes the synthesis of cardiolipin by transferring a phosphatidyl group from a second CDP-diacylglycerol to PG.

Steps:
1. NADH + Dihydroxyacetone phosphate + Hydrogen Ion => NAD + Glycerol 3-phosphate; catalyst: Glycerol-3-phosphate dehydrogenase [NAD(+)], cytoplasmic (gpdh-2)
2. Stearoyl-CoA + Glycerol 3-phosphate => Coenzyme A + LPA(18:0/0:0); catalyst: Probable glycerol-3-phosphate acyltransferase, mitochondrial (acl-6)
3. LPA(18:0/0:0) + Meadoyl-CoA => Coenzyme A + PA(18:0/20:3(5Z,8Z,11Z)); catalyst: Putative 1-acyl-sn-glycerol-3-phosphate acyltransferase acl-1 (acl-1)
4. Transport: PA(18:0/20:3(5Z,8Z,11Z)) [Mitochondrial Outer Membrane] => PA(18:0/20:3(5Z,8Z,11Z)) [Mitochondrial Inner Membrane]
5. Cytidine triphosphate + PA(18:0/20:3(5Z,8Z,11Z)) => Pyrophosphate + CDP-DG(18:0/20:3(5Z,8Z,11Z)); catalyst: Phosphatidate cytidylyltransferase (cdgs-1); EC 2.7.7.41
6. Glycerol 3-phosphate + CDP-DG(18:0/20:3(5Z,8Z,11Z)) => Cytidine monophosphate + PGP(18:0/20:3(5Z,8Z,11Z)); catalyst: CDP-diacylglycerol--glycerol-3-phosphate 3-phosphatidyltransferase (pgs-1); EC 2.7.8.5
7. PGP(18:0/20:3(5Z,8Z,11Z)) + Water => PG(18:0/20:3(5Z,8Z,11Z)) + Phosphate; catalyst: Uncharacterized protein (F13D11.3)
8. PG(18:0/20:3(5Z,8Z,11Z)) + CDP-DG(20:4(8Z,11Z,14Z,17Z)/20:4(8Z,11Z,14Z,17Z)) => Cytidine monophosphate + CL(18:0/20:3(5Z,8Z,11Z)/20:4(8Z,11Z,14Z,17Z)/20:4(8Z,11Z,14Z,17Z)); catalyst: Probable cardiolipin synthase (CMP-forming) (crls-1)

Linked pathways:
Glycolysis via Dihydroxyacetone phosphate

Proteins:
Probable glycerol-3-phosphate dehydrogenase 2 (gpdh-2, P34517); Probable cardiolipin synthase (CMP-forming) (crls-1, O01916); Uncharacterized protein (F13D11.3, Q19388); CDP-diacylglycerol--glycerol-3-phosphate 3-phosphatidyltransferase (pgs-1, Q9BL79); Phosphatidate cytidylyltransferase (cdgs-1, P53439); Putative 1-acyl-sn-glycerol-3-phosphate acyltransferase acl-1 (acl-1, Q93841); Probable glycerol-3-phosphate acyltransferase, mitochondrial (acl-6, Q22949)

Metabolites:
CDP-DG(18:0/20:3(5Z,8Z,11Z)); CDP-DG(20:4(8Z,11Z,14Z,17Z)/20:4(8Z,11Z,14Z,17Z)); CL(18:0/20:3(5Z,8Z,11Z)/20:4(8Z,11Z,14Z,17Z)/20:4(8Z,11Z,14Z,17Z)); Coenzyme A; Cytidine monophosphate; Cytidine triphosphate; Dihydroxyacetone phosphate; Glycerol 3-phosphate; Hydrogen Ion; LPA(18:0/0:0); Meadoyl-CoA; NAD; NADH; PA(18:0/20:3(5Z,8Z,11Z)); PG(18:0/20:3(5Z,8Z,11Z)); PGP(18:0/20:3(5Z,8Z,11Z)); Phosphate; Pyrophosphate; Stearoyl-CoA; Water

References:
PMID 22409430, PMID 28978773, PMID 26121959, PMID 7906398, PMID 9851916, PMID 24449268